Path2Models BMID000000141753: Pentose phosphate pathway
Organism: Rickettsia rickettsii str. Hlp#2
2 reactions and 2 genes.
The model assigns no subsystems; reactions are grouped by the KEGG pathway of their KEGG reaction, so a group may be only a fragment of its pathway. Arrows are two-way because the pipeline did not curate directions.

1. ATP:D-ribose-5-phosphate diphosphotransferase, EC 2.7.6.1
   H(+) + AMP + 5-phosphoribosyl diphosphate <-> ATP + D-ribose 5-phosphate  (intracellular)
   Genes: RPK_00690

2. D-ribose-5-phosphate aldose-ketose-isomerase, EC 5.3.1.20, 5.3.1.6
   D-ribulose 5-phosphate(2-) <-> D-ribose 5-phosphate  (intracellular)
   Genes: RPK_04185

Genes: RPK_00690, RPK_04185